One subsystem of EMBL GEMs Terriglobus roseus DSM 18391, a genome-scale metabolic model of Terriglobus roseus DSM 18391: 12 reactions and 11 genes.
The model file names no subsystems; reactions are grouped by the subsystem or pathway that their identifiers have in BiGG, VMH, KEGG or MetaCyc, so a group may be only a fragment of its pathway.

- Allantoate + H2O ⇌ (-)-Ureidoglycolate + Urea in the cytosol. Allantoate amidinohydrolase  reversible (EC 3.5.3.4), encoded by WP_014784217.1.
- H2O + N-Formyl-L-glutamate → Formate + L-Glutamate + 2 H+ in the cytosol. N-Formyl-L-glutamate amidohydrolase (EC 3.5.1.68), no gene assigned.
- L-Glutamate + 3-(Imidazol-4-yl)-2-oxopropyl phosphate → 2-Oxoglutarate + L-Histidinol phosphate in the cytosol. Histidinol-phosphate transaminase (EC 2.6.1.9), encoded by WP_014787097.1.
- H2O + L-Histidinol phosphate → L-Histidinol + Phosphate in the cytosol. Histidinol-phosphatase (EC 3.1.3.15), encoded by WP_014786706.1.
- H2O + L-Histidinol + 2 Nicotinamide adenine dinucleotide → 3 H+ + L-Histidine + 2 Nicotinamide adenine dinucleotide - reduced in the cytosol. Histidinol dehydrogenase (EC 1.1.1.23), encoded by WP_014787096.1.
- ATP + Alpha-D-Ribose 5-phosphate ⇌ AMP + H+ + 5-Phospho-alpha-D-ribose 1-diphosphate in the cytosol. Phosphoribosylpyrophosphate synthetase (EC 2.7.6.1), encoded by WP_014784446.1.
- ATP + 5-Phospho-alpha-D-ribose 1-diphosphate → Diphosphate + 1-(5-Phosphoribosyl)-ATP in the cytosol. ATP phosphoribosyltransferase (EC 2.4.2.17), encoded by WP_014787095.1.
- H2O + 1-(5-Phosphoribosyl)-ATP → H+ + Diphosphate + 1-(5-Phosphoribosyl)-AMP in the cytosol. Phosphoribosyl-ATP pyrophosphatase (EC 3.6.1.31), encoded by WP_014787094.1.
- H2O + 1-(5-Phosphoribosyl)-AMP → 1-(5-Phosphoribosyl)-5-[(5-phosphoribosylamino)methylideneamino]imidazole-4-carboxamide in the cytosol. Phosphoribosyl-AMP cyclohydrolase (EC 3.5.4.19), encoded by WP_014787094.1.
- 1-(5-Phosphoribosyl)-5-[(5-phosphoribosylamino)methylideneamino]imidazole-4-carboxamide ⇌ 5-[(5-phospho-1-deoxyribulos-1-ylamino)methylideneamino]-1-(5-phosphoribosyl)imidazole-4-carboxamide in the cytosol. 1-(5-phosphoribosyl)-5-[(5-phosphoribosylamino)methylideneamino)imidazole-4-carboxamide isomerase (EC 5.3.1.16), encoded by WP_014787108.1.
- L-Glutamine + 5-[(5-phospho-1-deoxyribulos-1-ylamino)methylideneamino]-1-(5-phosphoribosyl)imidazole-4-carboxamide → 5-Amino-1-(5-Phospho-D-ribosyl)imidazole-4-carboxamide + D-erythro-1-(Imidazol-4-yl)glycerol 3-phosphate + L-Glutamate + H+ in the cytosol. Imidazole-glycerol-3-phosphate synthase (EC 4.1.3.-), encoded by WP_014787103.1 or WP_014787105.1.
- D-erythro-1-(Imidazol-4-yl)glycerol 3-phosphate → H2O + 3-(Imidazol-4-yl)-2-oxopropyl phosphate in the cytosol. Imidazoleglycerol-phosphate dehydratase (EC 4.2.1.19), encoded by WP_014787098.1.

Genes: WP_014784217.1, WP_014787095.1, WP_014787096.1, WP_014786706.1, WP_014787097.1, WP_014787103.1, WP_014787105.1, WP_014787098.1, WP_014787094.1, WP_014787108.1, WP_014784446.1

Subsystem: Histidine metabolism